# Streptomycin biosynthesis - Picosynechococcus sp. PCC 11901
KEGG pathway pip00521
Organism: Picosynechococcus sp. PCC 11901 (Prokaryotes > Bacteria > Cyanobacteriota > Picosynechococcus)
Derived from the reference map by orthology, which does not show that the pathway is active here.
Only part of this genome's gene assignments is listed here.
Class: Metabolism > Biosynthesis of other secondary metabolites

[Reactions]
- D-Glucose => D-Glucose 6-phosphate. ATP + D-Glucose <=> ADP + D-Glucose 6-phosphate (R00299, EC 2.7.1.2). Catalysed by glucokinase: FEK30_01755.
